Pathway: Metabolic pathways - Nocardia gipuzkoensis (part 8 of 10)
KEGG pathway ngp01100
Organism: Nocardia gipuzkoensis (Prokaryotes > Bacteria > Actinomycetota > Nocardia)
Projected from a reference pathway through KEGG orthologs, so not all of it need apply to this organism.
Only part of this genome's gene assignments is listed here.

Further reactions:
* Xanthosine <=> Xanthine. Xanthosine + H2O <=> Xanthine + D-Ribose (R02143, EC 3.2.2.1). Catalysed by purine nucleosidase: LTT66_35665.
* Xanthine <=> Xanthosine 5'-phosphate. Xanthosine 5'-phosphate + Diphosphate <=> Xanthine + 5-Phospho-alpha-D-ribose 1-diphosphate (R02142, EC 2.4.2.8). Catalysed by hypoxanthine phosphoribosyltransferase: hpt.
* Xanthosine 5'-phosphate <=> Xanthosine. Xanthosine 5'-phosphate + H2O <=> Xanthosine + Orthophosphate (R02719, EC 3.1.3.5). Catalysed by 5'-nucleotidase: LTT66_36085; 5'-nucleotidase: LTT66_09945.
* Xanthosine <=> Xanthine. Xanthosine + Orthophosphate <=> Xanthine + alpha-D-Ribose 1-phosphate (R02297, EC 2.4.2.1). Catalysed by purine-nucleoside phosphorylase: LTT66_06670.
* dGTP <=> dGMP. dGTP + H2O <=> dGMP + Diphosphate (R01855, EC 3.6.1.-). Catalysed by XTP/dITP diphosphohydrolase: rdgB (LTT66_05870).
* dGTP <=> Deoxyguanosine. dGTP + H2O <=> Deoxyguanosine + Triphosphate (R01856, EC 3.1.5.1). Catalysed by dGTPase: LTT66_03810.
* Deoxyguanosine <=> dGMP. dGMP + H2O <=> Deoxyguanosine + Orthophosphate (R01968, EC 3.1.3.5). Catalysed by 5'-nucleotidase: LTT66_36085; 5'-nucleotidase: LTT66_09945.
* Deoxyguanosine <=> Guanine. Deoxyguanosine + Orthophosphate <=> Guanine + 2-Deoxy-D-ribose 1-phosphate (R01969, EC 2.4.2.1). Catalysed by purine-nucleoside phosphorylase: LTT66_06670.
* Dihydrofolate <=> Folate. Dihydrofolate + NAD+ <=> Folate + NADH + H+ (R02235, EC 1.5.1.3). Catalysed by dihydrofolate reductase: LTT66_17125.
* Folate <=> Tetrahydrofolate. Tetrahydrofolate + 2 NAD+ <=> Folate + 2 NADH + 2 H+ (R00937, EC 1.5.1.3). Catalysed by dihydrofolate reductase: LTT66_17125.
* Tetrahydrofolate <=> 10-Formyltetrahydrofolate. 10-Formyltetrahydrofolate + H2O <=> Formate + Tetrahydrofolate (R00944, EC 3.5.1.10). Catalysed by formyltetrahydrofolate deformylase: purU (LTT66_08985).
* Folinic acid <=> 5,10-Methenyltetrahydrofolate. ATP + Folinic acid + H+ <=> ADP + Orthophosphate + 5,10-Methenyltetrahydrofolate (R02301, EC 6.3.3.2). Catalysed by 5-formyltetrahydrofolate cyclo-ligase: LTT66_17435.
* Tetrahydrofolate <=> 10-Formyltetrahydrofolate. L-Methionyl-tRNA + 10-Formyltetrahydrofolate <=> Tetrahydrofolate + N-Formylmethionyl-tRNA (R03940, EC 2.1.2.9). Catalysed by methionyl-tRNA formyltransferase: LTT66_07800, fmt (LTT66_25790).
* Tetrahydrofolate <=> 5,10-Methenyltetrahydrofolate. 5'-Phosphoribosylglycinamide + 5,10-Methenyltetrahydrofolate + H2O <=> 5'-Phosphoribosyl-N-formylglycinamide + Tetrahydrofolate (R04326, EC 2.1.2.2). Catalysed by phosphoribosylglycinamide formyltransferase 1: purN, LTT66_30090.
* Folate <=> Tetrahydrofolate. Tetrahydrofolate + 2 NADP+ <=> Folate + 2 NADPH + 2 H+ (R00940, EC 1.5.1.3). Catalysed by dihydrofolate reductase: LTT66_17125.
* Dihydrofolate <=> Folate. Dihydrofolate + NADP+ <=> Folate + NADPH + H+ (R02236, EC 1.5.1.3). Catalysed by dihydrofolate reductase: LTT66_17125.
* L-Methionine <=> Methanethiol. O-Acetyl-L-homoserine + Methanethiol <=> L-Methionine + Acetate (R00651, EC 2.5.1.49). Catalysed by O-acetylhomoserine (thiol)-lyase: LTT66_03510.
* Thiosulfate <=> Sulfite. Thiosulfate + Cyanide ion <=> Sulfite + Thiocyanate (R01931, EC 2.8.1.1). Catalysed by thiosulfate/3-mercaptopyruvate sulfurtransferase: LTT66_06310, LTT66_06510, LTT66_16135.
* Adenylyl sulfate <=> P1,P4-Bis(5'-adenosyl)tetraphosphate. Adenylyl sulfate + ATP <=> Sulfate + P1,P4-Bis(5'-adenosyl)tetraphosphate (R01618, EC 2.7.7.53). Catalysed by ATP adenylyltransferase: LTT66_24990.
* AMP <=> Adenosine. ATP + Adenosine <=> ADP + AMP (R00185, EC 2.7.1.20). Catalysed by adenosine kinase: LTT66_02810.
* Adenosine <=> Adenine. Adenosine + H2O <=> Adenine + D-Ribose (R01245, EC 3.2.2.1). Catalysed by purine nucleosidase: LTT66_35665.
* Adenosine <=> Adenine. Adenosine + Orthophosphate <=> Adenine + alpha-D-Ribose 1-phosphate (R01561, EC 2.4.2.1). Catalysed by purine-nucleoside phosphorylase: LTT66_06670; purine-nucleoside/S-methyl-5'-thioadenosine phosphorylase / adenosine deaminase: pgeF.
* AMP <=> Adenine. AMP + Diphosphate <=> Adenine + 5-Phospho-alpha-D-ribose 1-diphosphate (R00190, EC 2.4.2.7). Catalysed by adenine phosphoribosyltransferase: LTT66_25150.
* P1,P4-Bis(5'-adenosyl)tetraphosphate <=> ADP. ADP + ATP <=> Orthophosphate + P1,P4-Bis(5'-adenosyl)tetraphosphate (R00126, EC 2.7.7.53). Catalysed by ATP adenylyltransferase: LTT66_24990.
* ATP <=> AMP. ATP + H2O <=> AMP + Diphosphate (R00087, EC 3.6.1.9). Catalysed by nucleoside triphosphate diphosphatase: LTT66_17765.
* ATP <=> 3',5'-Cyclic AMP. ATP <=> 3',5'-Cyclic AMP + Diphosphate (R00089, EC 4.6.1.1). Catalysed by adenylate cyclase: LTT66_10785, LTT66_16750, LTT66_18580; adenylate cyclase, class 2: LTT66_00020.
* 3',5'-Cyclic AMP <=> AMP. 3',5'-Cyclic AMP + H2O <=> AMP (R00191, EC 3.1.4.53). Catalysed by 3',5'-cyclic-AMP phosphodiesterase: LTT66_00060, LTT66_16730, LTT66_17795.
* dATP <=> dADP. dATP + Pyruvate <=> dADP + Phosphoenolpyruvate (R01138, EC 2.7.1.40). Catalysed by pyruvate kinase: pyk.
* dADP <=> dAMP. ATP + dAMP <=> ADP + dADP (R01547, EC 2.7.4.3). Catalysed by adenylate kinase: LTT66_07585, LTT66_34455.
* dAMP <=> Deoxyadenosine. dAMP + H2O <=> Deoxyadenosine + Orthophosphate (R02088, EC 3.1.3.5). Catalysed by 5'-nucleotidase: LTT66_36085; 5'-nucleotidase: LTT66_09945.
* Deoxyadenosine <=> Deoxyinosine. Deoxyadenosine + H2O <=> Deoxyinosine + Ammonia (R02556, EC 3.5.4.4). Catalysed by adenosine deaminase: LTT66_06715.
* Deoxyadenosine <=> Adenine. Deoxyadenosine + Orthophosphate <=> Adenine + 2-Deoxy-D-ribose 1-phosphate (R02557, EC 2.4.2.1). Catalysed by purine-nucleoside phosphorylase: LTT66_06670.
* Dimethyl sulfone <=> Methanesulfonic acid. Dimethyl sulfone + 2 Reduced FMN + 2 Oxygen <=> Methanesulfonic acid + Formaldehyde + 2 FMN + 2 H2O (R10203, EC 1.14.14.35). Catalysed by dimethylsulfone monooxygenase: sfnG (LTT66_10415).
* Methanesulfonic acid <=> Sulfite. Methanesulfonic acid + Reduced FMN + Oxygen <=> FMN + Sulfite + H2O + Formaldehyde (R10206, EC 1.14.14.34, 1.14.14.5). Catalysed by FMN reductase: LTT66_05480, LTT66_10405, LTT66_34655; alkanesulfonate monooxygenase: LTT66_28105, LTT66_36730.
* L-Methionine <=> L-Methionine S-oxide. L-Methionine + Thioredoxin disulfide + H2O <=> L-Methionine S-oxide + Thioredoxin (R02025, EC 1.8.4.14). Catalysed by L-methionine (R)-S-oxide reductase: LTT66_10425.
* Cob(I)yrinate a,c diamide <=> Adenosyl cobyrinate a,c diamide. Cob(I)yrinate a,c diamide + ATP <=> Adenosyl cobyrinate a,c diamide + Triphosphate (R05220, EC 2.5.1.17). Catalysed by cob(I)alamin adenosyltransferase: LTT66_06040; cob(I)alamin adenosyltransferase: cobO.
* 1-(5'-Phosphoribosyl)-5-amino-4-imidazolecarboxamide <=> 5-Amino-4-imidazolecarboxyamide. 1-(5'-Phosphoribosyl)-5-amino-4-imidazolecarboxamide + Diphosphate <=> 5-Amino-4-imidazolecarboxyamide + 5-Phospho-alpha-D-ribose 1-diphosphate (R04378, EC 2.4.2.7). Catalysed by adenine phosphoribosyltransferase: LTT66_25150.
* Inosine <=> Hypoxanthine. Inosine + H2O <=> Hypoxanthine + D-Ribose (R01770, EC 3.2.2.1). Catalysed by purine nucleosidase: LTT66_35665.
* Hypoxanthine <=> Adenine. Adenine + H2O <=> Hypoxanthine + Ammonia (R01244, EC 3.5.4.2). Catalysed by adenine deaminase: add (LTT66_13055).
* Hypoxanthine <=> Deoxyinosine. Deoxyinosine + Orthophosphate <=> Hypoxanthine + 2-Deoxy-D-ribose 1-phosphate (R02748, EC 2.4.2.1). Catalysed by purine-nucleoside phosphorylase: LTT66_06670.
* IMP <=> Hypoxanthine. IMP + Diphosphate <=> Hypoxanthine + 5-Phospho-alpha-D-ribose 1-diphosphate (R01132, EC 2.4.2.8). Catalysed by hypoxanthine phosphoribosyltransferase: hpt.
* IMP <=> GMP. IMP + Ammonia + NADP+ <=> GMP + NADPH + H+ (R01134, EC 1.7.1.7). Catalysed by GMP reductase: LTT66_35880.
* Dimethylallyl diphosphate <=> tRNA containing 6-isopentenyladenosine. Dimethylallyl diphosphate + tRNA adenine <=> Diphosphate + tRNA containing 6-isopentenyladenosine (R01122, EC 2.5.1.75). Catalysed by tRNA dimethylallyltransferase: miaA (LTT66_24295).
* 3-Methyl-2-oxobutanoic acid <=> L-Valine. L-Valine + Pyruvate <=> 3-Methyl-2-oxobutanoic acid + L-Alanine (R01215, EC 2.6.1.66). Catalysed by alanine-synthesizing transaminase: LTT66_10325.
* 3-Methyl-2-oxobutanoic acid <=> [Dihydrolipoyllysine-residue (2-methylpropanoyl)transferase] S-(2-methylpropanoyl)dihydrolipoyllysine. 3-Methyl-2-oxobutanoic acid + Enzyme N6-(lipoyl)lysine <=> [Dihydrolipoyllysine-residue (2-methylpropanoyl)transferase] S-(2-methylpropanoyl)dihydrolipoyllysine + CO2 (R01701, EC 1.2.4.4). Catalysed by 2-oxoisovalerate dehydrogenase E1 component subunit alpha: pdhA; 2-oxoisovalerate dehydrogenase E1 component subunit beta: LTT66_06340; 2-oxoisovalerate dehydrogenase E1 component: LTT66_25950.
* 2-Oxobutanoate <=> 2-(alpha-Hydroxypropyl)thiamine diphosphate. 2-Oxobutanoate + Thiamin diphosphate <=> 2-(alpha-Hydroxypropyl)thiamine diphosphate + CO2 (R10996, EC 1.2.4.4). Catalysed by 2-oxoisovalerate dehydrogenase E1 component subunit alpha: pdhA; 2-oxoisovalerate dehydrogenase E1 component subunit beta: LTT66_06340; 2-oxoisovalerate dehydrogenase E1 component: LTT66_25950.
* 2-(alpha-Hydroxypropyl)thiamine diphosphate <=> Enzyme N6-(S-propyldihydrolipoyl)lysine. 2-(alpha-Hydroxypropyl)thiamine diphosphate + Enzyme N6-(lipoyl)lysine <=> Enzyme N6-(S-propyldihydrolipoyl)lysine + Thiamin diphosphate (R10997, EC 1.2.4.4). Catalysed by 2-oxoisovalerate dehydrogenase E1 component subunit alpha: pdhA; 2-oxoisovalerate dehydrogenase E1 component subunit beta: LTT66_06340; 2-oxoisovalerate dehydrogenase E1 component: LTT66_25950.
* (S)-3-Methyl-2-oxopentanoic acid <=> [Dihydrolipoyllysine-residue (2-methylpropanoyl)transferase] S-(2-methylbutanoyl)dihydrolipoyllysine. (S)-3-Methyl-2-oxopentanoic acid + Enzyme N6-(lipoyl)lysine <=> [Dihydrolipoyllysine-residue (2-methylpropanoyl)transferase] S-(2-methylbutanoyl)dihydrolipoyllysine + CO2 (R04225, EC 1.2.4.4). Catalysed by 2-oxoisovalerate dehydrogenase E1 component subunit alpha: pdhA; 2-oxoisovalerate dehydrogenase E1 component subunit beta: LTT66_06340; 2-oxoisovalerate dehydrogenase E1 component: LTT66_25950.
* (S)-2-Methylbutanoyl-CoA <=> [Dihydrolipoyllysine-residue (2-methylpropanoyl)transferase] S-(2-methylbutanoyl)dihydrolipoyllysine. (S)-2-Methylbutanoyl-CoA + Enzyme N6-(dihydrolipoyl)lysine <=> CoA + [Dihydrolipoyllysine-residue (2-methylpropanoyl)transferase] S-(2-methylbutanoyl)dihydrolipoyllysine (R03174, EC 2.3.1.168). Catalysed by 2-oxoisovalerate dehydrogenase E2 component (dihydrolipoyl transacylase): LTT66_06345.
* D-Fructose 1-phosphate <=> Glycerone phosphate. D-Fructose 1-phosphate <=> Glycerone phosphate + D-Glyceraldehyde (R02568, EC 4.1.2.13). Catalysed by fructose-bisphosphate aldolase, class II: LTT66_09295, fbaA.
* beta-D-Glucose <=> beta-D-Glucose 6-phosphate. ATP + beta-D-Glucose <=> ADP + beta-D-Glucose 6-phosphate (R01600, EC 2.7.1.2). Catalysed by glucokinase: LTT66_02670, LTT66_04880, LTT66_08905, LTT66_09280.
* beta-D-Glucose <=> beta-D-Glucose 6-phosphate. Polyphosphate + beta-D-Glucose <=> Polyphosphate + beta-D-Glucose 6-phosphate (R02187, EC 2.7.1.63). Catalysed by polyphosphate glucokinase: LTT66_24720.
* CTP <=> CMP. CTP + H2O <=> CMP + Diphosphate (R00515, EC 3.6.1.9). Catalysed by nucleoside triphosphate diphosphatase: LTT66_17765.
* CMP <=> Cytidine. CMP + H2O <=> Cytidine + Orthophosphate (R00511, EC 3.1.3.5). Catalysed by 5'-nucleotidase: LTT66_36085; 5'-nucleotidase: LTT66_09945.
* Cytidine <=> Uridine. Cytidine + H2O <=> Uridine + Ammonia (R01878, EC 3.5.4.5). Catalysed by cytidine deaminase: LTT66_06725.
* Uracil <=> Cytosine. Cytosine + H2O <=> Uracil + Ammonia (R00974, EC 3.5.4.1). Catalysed by cytosine/creatinine deaminase: LTT66_23735.
* CDP <=> CMP. ATP + CMP <=> ADP + CDP (R00512, EC 2.7.4.25). Catalysed by CMP/dCMP kinase: cmk (LTT66_01110).
* dCTP <=> dUTP. dCTP + H2O <=> dUTP + Ammonia (R02325, EC 3.5.4.13). Catalysed by dCTP deaminase: dcd (LTT66_10345).
* dUDP <=> dUMP. ATP + dUMP <=> ADP + dUDP (R02098, EC 2.7.4.9). Catalysed by dTMP kinase: LTT66_19815.
* D-Proline <=> 1-Pyrroline-2-carboxylate. D-Proline + Oxygen <=> 1-Pyrroline-2-carboxylate + Hydrogen peroxide (R02894, EC 1.4.3.3). Catalysed by D-amino-acid oxidase: LTT66_27410.
* L-Serine <=> L-Cysteine. L-Serine + Hydrogen sulfide <=> L-Cysteine + H2O (R00891, EC 4.2.1.22). Catalysed by cystathionine beta-synthase: LTT66_17810, LTT66_18510.
* L-Serine <=> 5,10-Methylenetetrahydromethanopterin. L-Serine + 5,6,7,8-Tetrahydromethanopterin <=> 5,10-Methylenetetrahydromethanopterin + Glycine + H2O (R09099, EC 2.1.2.1). Catalysed by glycine hydroxymethyltransferase: LTT66_18620, LTT66_21650.
* Chitobiose <=> N-Acetyl-D-glucosamine. Chitobiose + H2O <=> 2 N-Acetyl-D-glucosamine (R00022, EC 3.2.1.52). Catalysed by beta-N-acetylhexosaminidase: LTT66_10615.
* Uroporphyrinogen I <=> Coproporphyrinogen I. Uroporphyrinogen I <=> Coproporphyrinogen I + 4 CO2 (R04972, EC 4.1.1.37). Catalysed by uroporphyrinogen decarboxylase: hemE.
* Protoporphyrin <=> Magnesium protoporphyrin. ATP + Protoporphyrin + Magnesium cation + H2O <=> ADP + Orthophosphate + Magnesium protoporphyrin + 2 H+ (R03877, EC 6.6.1.1). Catalysed by magnesium chelatase subunit D: LTT66_23695; magnesium chelatase subunit I: LTT66_18850.
* Heme <=> Heme O. Heme + H2O + trans,trans-Farnesyl diphosphate <=> Heme O + Diphosphate (R07411, EC 2.5.1.141). Catalysed by heme o synthase: LTT66_25980.
* Heme O <=> Heme A. Heme O + H2O + 2 Acceptor <=> Heme A + 2 Reduced acceptor (R07412, EC 1.17.99.9). Catalysed by heme a synthase: LTT66_26055.
* Heme <=> Biliverdin. Heme + 6 Reduced ferredoxin + 3 Oxygen + 6 H+ <=> Biliverdin + Fe2+ + CO + 6 Oxidized ferredoxin + 3 H2O (R11579, EC 1.14.15.20). Catalysed by heme oxygenase (biliverdin-producing, ferredoxin): LTT66_36080.
* Hydroxyproline <=> L-1-Pyrroline-3-hydroxy-5-carboxylate. Hydroxyproline + NAD+ <=> L-1-Pyrroline-3-hydroxy-5-carboxylate + NADH + H+ (R03291, EC 1.5.1.2). Catalysed by pyrroline-5-carboxylate reductase: proC.
* Hydroxyproline <=> L-1-Pyrroline-3-hydroxy-5-carboxylate. Hydroxyproline + NADP+ <=> L-1-Pyrroline-3-hydroxy-5-carboxylate + NADPH + H+ (R03293, EC 1.5.1.2). Catalysed by pyrroline-5-carboxylate reductase: proC.
* alpha-D-Ribose 1-phosphate <=> D-Ribose 5-phosphate (R01057, EC 5.4.2.2). Catalysed by phosphoglucomutase: pgm.
* UMP <=> UTP. UTP + H2O <=> UMP + Diphosphate (R00662, EC 3.6.1.9). Catalysed by nucleoside triphosphate diphosphatase: LTT66_17765.
* UMP <=> Uridine. UMP + H2O <=> Uridine + Orthophosphate (R00963, EC 3.1.3.5). Catalysed by 5'-nucleotidase: LTT66_36085; 5'-nucleotidase: LTT66_09945.
* UMP <=> Uracil. UMP + Diphosphate <=> Uracil + 5-Phospho-alpha-D-ribose 1-diphosphate (R00966, EC 2.4.2.9). Catalysed by uracil phosphoribosyltransferase: upp (LTT66_06680); pyrimidine operon attenuation protein / uracil phosphoribosyltransferase: pyrR (LTT66_25525).
* Riboflavin <=> FMN. FMN + H2O <=> Riboflavin + Orthophosphate (R00548, EC 3.1.3.2). Catalysed by tartrate-resistant acid phosphatase type 5: LTT66_20870.
* Thiamin diphosphate <=> Thiamin monophosphate. Thiamin diphosphate + H2O <=> Thiamin monophosphate + Orthophosphate (R00615, EC 3.6.1.-). Catalysed by ribosome biogenesis GTPase / thiamine phosphate phosphatase: rsgA.
* Thiamin diphosphate <=> Thiamin triphosphate. Thiamin diphosphate + ADP <=> Thiamin triphosphate + AMP (R11319, EC 2.7.4.3). Catalysed by adenylate kinase: LTT66_07585, LTT66_34455.
* Inositol 1-phosphate <=> myo-Inositol. Inositol 1-phosphate + H2O <=> myo-Inositol + Orthophosphate (R01185, EC 3.1.3.25). Catalysed by myo-inositol-1(or 4)-monophosphatase: LTT66_01895, LTT66_09750, LTT66_24725.
* myo-Inositol <=> 2,4,6/3,5-Pentahydroxycyclohexanone. myo-Inositol + NAD+ <=> 2,4,6/3,5-Pentahydroxycyclohexanone + NADH + H+ (R01183, EC 1.1.1.18). Catalysed by myo-inositol 2-dehydrogenase / D-chiro-inositol 1-dehydrogenase: LTT66_22755.
* 2,4,6/3,5-Pentahydroxycyclohexanone <=> 3D-3,5/4-Trihydroxycyclohexane-1,2-dione. 2,4,6/3,5-Pentahydroxycyclohexanone <=> 3D-3,5/4-Trihydroxycyclohexane-1,2-dione + H2O (R02782, EC 4.2.1.44). Catalysed by inosose dehydratase: LTT66_22765.
* 3D-3,5/4-Trihydroxycyclohexane-1,2-dione <=> 5-Deoxy-D-glucuronate. 3D-3,5/4-Trihydroxycyclohexane-1,2-dione + H2O <=> 5-Deoxy-D-glucuronate (R08603, EC 3.7.1.22). Catalysed by 3D-(3,5/4)-trihydroxycyclohexane-1,2-dione acylhydrolase (decyclizing): iolD (LTT66_22800).
* 5-Deoxy-D-glucuronate <=> 2-Deoxy-5-keto-D-gluconic acid (R08503, EC 5.3.1.30). Catalysed by 5-deoxy-glucuronate isomerase: iolB (LTT66_22795).
* 1-Phosphatidyl-D-myo-inositol <=> Phosphatidyl-myo-inositol monomannoside. GDP-D-mannose + 1-Phosphatidyl-D-myo-inositol <=> GDP + Phosphatidyl-myo-inositol monomannoside (R12038, EC 2.4.1.345). Catalysed by phosphatidyl-myo-inositol alpha-mannosyltransferase: LTT66_25005.
* Phosphatidyl-myo-inositol monomannoside <=> Triacylated phosphatidyl-myo-inositol monomannoside. Acyl-CoA + Phosphatidyl-myo-inositol monomannoside <=> CoA + Triacylated phosphatidyl-myo-inositol monomannoside (R12039, EC 2.3.1.265). Catalysed by phosphatidylinositol dimannoside acyltransferase: LTT66_20800, LTT66_25000.
* Triacylated phosphatidyl-myo-inositol monomannoside <=> Triacylated phosphatidyl-myo-inositol dimannoside. GDP-D-mannose + Triacylated phosphatidyl-myo-inositol monomannoside <=> GDP + Triacylated phosphatidyl-myo-inositol dimannoside (R12041, EC 2.4.1.346). Catalysed by phosphatidyl-myo-inositol dimannoside synthase: LTT66_02645.
* Phosphatidyl-myo-inositol monomannoside <=> Phosphatidyl-myo-inositol dimannoside. GDP-D-mannose + Phosphatidyl-myo-inositol monomannoside <=> GDP + Phosphatidyl-myo-inositol dimannoside (R12040, EC 2.4.1.346). Catalysed by phosphatidyl-myo-inositol dimannoside synthase: LTT66_02645.
* Phosphatidyl-myo-inositol dimannoside <=> Triacylated phosphatidyl-myo-inositol dimannoside. Acyl-CoA + Phosphatidyl-myo-inositol dimannoside <=> CoA + Triacylated phosphatidyl-myo-inositol dimannoside (R12042, EC 2.3.1.265). Catalysed by phosphatidylinositol dimannoside acyltransferase: LTT66_20800, LTT66_25000.
* Menaquinone <=> Menaquinol. Menaquinone + H+ + NADH <=> Menaquinol + NAD+ (R02964, EC 1.6.5.2). Catalysed by NAD(P)H dehydrogenase (quinone): LTT66_35910; NAD(P)H dehydrogenase (quinone): wrbA (LTT66_34115); NAD(P)H dehydrogenase (quinone): LTT66_09425, LTT66_29590.
* 2-Polyprenyl-6-methoxy-1,4-benzoquinone <=> 2-Polyprenyl-3-methyl-6-methoxy-1,4-benzoquinone. 2-Polyprenyl-6-methoxy-1,4-benzoquinone + S-Adenosyl-L-methionine <=> 2-Polyprenyl-3-methyl-6-methoxy-1,4-benzoquinone + S-Adenosyl-L-homocysteine (R08774). Catalysed by demethylmenaquinone methyltransferase / 2-methoxy-6-polyprenyl-1,4-benzoquinol methylase: LTT66_08515.
* Links Ubiquinol and Ubiquinone. 2 Ubiquinol + Oxygen + 4 H+ <=> 2 Ubiquinone + 2 H2O + 4 H+ (R11325, EC 7.1.1.7). Catalysed by cytochrome bd ubiquinol oxidase subunit I: LTT66_16105; cytochrome bd ubiquinol oxidase subunit II: cydB (LTT66_16110), LTT66_28970.
* meso-2,6-Diaminoheptanedioate <=> UDP-N-acetylmuramoyl-L-alanyl-gamma-D-glutamyl-meso-2,6-diaminopimelate. ATP + UDP-N-acetylmuramoyl-L-alanyl-D-glutamate + meso-2,6-Diaminoheptanedioate <=> ADP + Orthophosphate + UDP-N-acetylmuramoyl-L-alanyl-gamma-D-glutamyl-meso-2,6-diaminopimelate (R02788, EC 6.3.2.13). Catalysed by UDP-N-acetylmuramoyl-L-alanyl-D-glutamate--2,6-diaminopimelate ligase: LTT66_02435.
* UDP-N-acetylmuramoyl-L-alanyl-gamma-D-glutamyl-meso-2,6-diaminopimelate <=> UDP-N-acetylmuramoyl-L-alanyl-D-glutamyl-6-carboxy-L-lysyl-D-alanyl-D-alanine. ATP + UDP-N-acetylmuramoyl-L-alanyl-gamma-D-glutamyl-meso-2,6-diaminopimelate + D-Alanyl-D-alanine <=> ADP + Orthophosphate + UDP-N-acetylmuramoyl-L-alanyl-D-glutamyl-6-carboxy-L-lysyl-D-alanyl-D-alanine (R04617, EC 6.3.2.10). Catalysed by UDP-N-acetylmuramoyl-tripeptide--D-alanyl-D-alanine ligase: LTT66_02430.
* UDP-N-acetylmuramoyl-L-alanyl-D-glutamyl-6-carboxy-L-lysyl-D-alanyl-D-alanine <=> Undecaprenyl-diphospho-N-acetylmuramoyl-L-alanyl-D-glutamyl-meso-2,6-diaminopimeloyl-D-alanyl-D-alanine. UDP-N-acetylmuramoyl-L-alanyl-D-glutamyl-6-carboxy-L-lysyl-D-alanyl-D-alanine + di-trans,poly-cis-Undecaprenyl phosphate <=> UMP + Undecaprenyl-diphospho-N-acetylmuramoyl-L-alanyl-D-glutamyl-meso-2,6-diaminopimeloyl-D-alanyl-D-alanine (R05630, EC 2.7.8.13). Catalysed by phospho-N-acetylmuramoyl-pentapeptide-transferase: mraY (LTT66_02425).
* Undecaprenyl-diphospho-N-acetylmuramoyl-L-alanyl-D-glutamyl-meso-2,6-diaminopimeloyl-D-alanyl-D-alanine <=> Undecaprenyl-diphospho-N-acetylmuramoyl-(N-acetylglucosamine)-L-alanyl-D-glutamyl-meso-2,6-diaminopimeloyl-D-alanyl-D-alanine. Undecaprenyl-diphospho-N-acetylmuramoyl-L-alanyl-D-glutamyl-meso-2,6-diaminopimeloyl-D-alanyl-D-alanine + UDP-N-acetyl-alpha-D-glucosamine <=> Undecaprenyl-diphospho-N-acetylmuramoyl-(N-acetylglucosamine)-L-alanyl-D-glutamyl-meso-2,6-diaminopimeloyl-D-alanyl-D-alanine + UDP (R05032, EC 2.4.1.227). Catalysed by UDP-N-acetylglucosamine--N-acetylmuramyl-(pentapeptide) pyrophosphoryl-undecaprenol N-acetylglucosamine transferase: murG (LTT66_02405).
* UDP-glucose <=> D-Glucose 1-phosphate. UDP-glucose + H2O <=> UMP + D-Glucose 1-phosphate (R00287, EC 3.6.1.9). Catalysed by nucleoside triphosphate diphosphatase: LTT66_17765.
* Sucrose <=> D-Glucose + D-Fructose. Sucrose + H2O <=> D-Fructose + D-Glucose (R00801, EC 3.2.1.20). Catalysed by alpha-glucosidase: LTT66_04970.
* alpha,alpha-Trehalose <=> D-Glucose. alpha,alpha-Trehalose + H2O <=> 2 D-Glucose (R00010, EC 3.2.1.28). Catalysed by alpha,alpha-trehalase: LTT66_04170, LTT66_28940.
* UDP-glucose <=> alpha,alpha'-Trehalose 6-phosphate. UDP-glucose + alpha-D-Glucose 6-phosphate <=> UDP + alpha,alpha'-Trehalose 6-phosphate (R02737, EC 2.4.1.15). Catalysed by trehalose 6-phosphate synthase: LTT66_15845.
* Cellobiose <=> D-Glucose. Cellobiose + H2O <=> 2 D-Glucose (R00306, EC 3.2.1.21). Catalysed by beta-glucosidase: LTT66_28790; beta-glucosidase: LTT66_28885, LTT66_29995, LTT66_33625.
* Cellodextrin <=> Cellobiose. Cellodextrin + (n-2) H2O <=> (n-2) D-Glucose + Cellobiose (R02887, EC 3.2.1.21). Catalysed by beta-glucosidase: LTT66_28790; beta-glucosidase: LTT66_28885, LTT66_29995, LTT66_33625.
* beta-D-Glucoside <=> D-Glucose. beta-D-Glucoside + H2O <=> D-Glucose + ROH (R03527, EC 3.2.1.21). Catalysed by beta-glucosidase: LTT66_28790; beta-glucosidase: LTT66_28885, LTT66_29995, LTT66_33625.
* D-Glucuronolactone <=> D-Glucarate. D-Glucuronolactone + NAD+ + 2 H2O <=> D-Glucarate + NADH + H+ (R02957, EC 1.2.1.3). Catalysed by aldehyde dehydrogenase (NAD+): LTT66_10680, LTT66_27600, LTT66_27835, LTT66_35110.
* D-Glucarate <=> 5-Dehydro-4-deoxy-D-glucarate. D-Glucarate <=> 5-Dehydro-4-deoxy-D-glucarate + H2O (R02752, EC 4.2.1.40). Catalysed by glucarate dehydratase: gudD (LTT66_29055).
* 5-Dehydro-4-deoxy-D-glucarate <=> 2,5-Dioxopentanoate. 5-Dehydro-4-deoxy-D-glucarate <=> 2,5-Dioxopentanoate + H2O + CO2 (R02279, EC 4.2.1.41). Catalysed by 5-dehydro-4-deoxyglucarate dehydratase: kdgD (LTT66_29040).
* D-Glucarate <=> 2-Dehydro-3-deoxy-D-glucarate. D-Glucarate <=> 2-Dehydro-3-deoxy-D-glucarate + H2O (R08056, EC 4.2.1.40). Catalysed by glucarate dehydratase: gudD.
* O-Succinyl-L-homoserine <=> 2-Oxobutanoate. O-Succinyl-L-homoserine + H2O <=> 2-Oxobutanoate + Succinate + Ammonia (R00999, EC 2.5.1.48). Catalysed by cystathionine gamma-synthase: LTT66_18535.
* O-Succinyl-L-homoserine <=> L-Homocysteine. O-Succinyl-L-homoserine + Hydrogen sulfide <=> L-Homocysteine + Succinate (R01288, EC 2.5.1.48). Catalysed by cystathionine gamma-synthase: LTT66_18535.
* Indole-3-acetaldehyde <=> Indole-3-acetate. Indole-3-acetaldehyde + NAD+ + H2O <=> Indole-3-acetate + NADH + H+ (R02678, EC 1.2.1.3). Catalysed by aldehyde dehydrogenase (NAD+): LTT66_10680, LTT66_27600, LTT66_27835, LTT66_35110.
* (Indol-3-yl)acetamide <=> Indole-3-acetate. (Indol-3-yl)acetamide + H2O <=> Indole-3-acetate + Ammonia (R03096, EC 3.5.1.4). Catalysed by amidase: LTT66_00160, LTT66_03930, LTT66_05570, LTT66_14990, LTT66_31555.
* 3,4-Dihydroxyphenylacetaldehyde <=> 3,4-Dihydroxyphenylacetate. 3,4-Dihydroxyphenylacetaldehyde + NAD+ + H2O <=> 3,4-Dihydroxyphenylacetate + NADH + H+ (R03300, EC 1.2.1.5). Catalysed by aldehyde dehydrogenase (NAD(P)+): LTT66_13320.
* 3,4-Dihydroxyphenylacetaldehyde <=> 3,4-Dihydroxyphenylacetate. 3,4-Dihydroxyphenylacetaldehyde + NADP+ + H2O <=> 3,4-Dihydroxyphenylacetate + NADPH + H+ (R03302, EC 1.2.1.5). Catalysed by aldehyde dehydrogenase (NAD(P)+): LTT66_13320.
* 3-Hydroxyanthranilate <=> Cinnavalininate. 2 3-Hydroxyanthranilate + 4 Oxygen <=> Cinnavalininate + 2 Superoxide + 2 Hydrogen peroxide + 2 H+ (R02670, EC 1.11.1.21, 1.11.1.6). Catalysed by catalase: LTT66_10470, LTT66_14345, LTT66_28050; catalase-peroxidase: katG.
* Nicotinate D-ribonucleotide <=> Nicotinate. Nicotinate D-ribonucleotide + Diphosphate + ADP + Orthophosphate <=> Nicotinate + 5-Phospho-alpha-D-ribose 1-diphosphate + ATP + H2O + H+ (R01724, EC 6.3.4.21). Catalysed by nicotinate phosphoribosyltransferase: LTT66_05920.
* Nicotinate <=> Nicotinamide. Nicotinamide + H2O <=> Nicotinate + Ammonia (R01268, EC 3.5.1.19). Catalysed by nicotinamidase/pyrazinamidase: pncA (LTT66_05930).
* Nicotinate D-ribonucleotide <=> Deamino-NAD+. Deamino-NAD+ + H2O <=> AMP + Nicotinate D-ribonucleotide (R03004, EC 3.6.1.22, 3.6.1.9). Catalysed by NAD+ diphosphatase: nudC (LTT66_20455); nucleoside triphosphate diphosphatase: LTT66_17765.
* Nicotinate D-ribonucleotide <=> Nicotinate D-ribonucleoside. Nicotinate D-ribonucleotide + H2O <=> Nicotinate D-ribonucleoside + Orthophosphate (R03346, EC 3.1.3.5). Catalysed by 5'-nucleotidase: LTT66_36085; 5'-nucleotidase: LTT66_09945.
* Nicotinate D-ribonucleoside <=> Nicotinate. Nicotinate D-ribonucleoside + Orthophosphate <=> Nicotinate + alpha-D-Ribose 1-phosphate + H+ (R02295, EC 2.4.2.1). Catalysed by purine-nucleoside phosphorylase: LTT66_06670.
* NAD+ <=> NADP+. ATP + NAD+ <=> ADP + NADP+ (R00104, EC 2.7.1.23). Catalysed by NAD+ kinase: LTT66_01180.
* NAD+ <=> Nicotinamide. NAD+ + Histone N6-acetyl-L-lysine + H2O <=> Nicotinamide + Histone-L-lysine + O-Acetyl-ADP-ribose + H+ (R10633, EC 2.3.1.286). Catalysed by NAD-dependent protein deacetylase/lipoamidase: LTT66_21025.
* NAD+ <=> Nicotinamide. NAD+ + Protein N6-acetyl-L-lysine + H2O <=> Nicotinamide + Protein lysine + O-Acetyl-ADP-ribose + H+ (R10634, EC 2.3.1.286). Catalysed by NAD-dependent protein deacetylase/lipoamidase: LTT66_21025.
* NAD+ <=> NADP+. NADPH + NAD+ + H+ <=> NADP+ + NADH + H+ (R13176, EC 7.1.1.1). Catalysed by proton-translocating NAD(P)+ transhydrogenase subunit alpha: LTT66_06385, LTT66_06390, LTT66_13025; proton-translocating NAD(P)+ transhydrogenase subunit beta: LTT66_06380.
* dGDP <=> dGTP. dGTP + Pyruvate <=> dGDP + Phosphoenolpyruvate (R01858, EC 2.7.1.40). Catalysed by pyruvate kinase: pyk.
* dGDP <=> dGMP. ATP + dGMP <=> ADP + dGDP (R02090, EC 2.7.4.8). Catalysed by guanylate kinase: gmk.
* dCDP <=> dCMP. ATP + dCMP <=> ADP + dCDP (R01665, EC 2.7.4.25). Catalysed by CMP/dCMP kinase: cmk.
* Links Enzyme N6-(lipoyl)lysine + 4-Methyl-2-oxopentanoate and [Dihydrolipoyllysine-residue (2-methylpropanoyl)transferase] S-(3-methylbutanoyl)dihydrolipoyllysine. 4-Methyl-2-oxopentanoate + Enzyme N6-(lipoyl)lysine <=> [Dihydrolipoyllysine-residue (2-methylpropanoyl)transferase] S-(3-methylbutanoyl)dihydrolipoyllysine + CO2 (R01702, EC 1.2.4.4). Catalysed by 2-oxoisovalerate dehydrogenase E1 component subunit alpha: pdhA; 2-oxoisovalerate dehydrogenase E1 component subunit beta: LTT66_06340; 2-oxoisovalerate dehydrogenase E1 component: LTT66_25950.
* L-Alanine <=> Pyruvate. L-Alanine + NAD+ + H2O <=> Pyruvate + Ammonia + NADH + H+ (R00396, EC 1.4.1.1). Catalysed by alanine dehydrogenase: ald (LTT66_03270).
